One subsystem of Lactobacillus rhamnosus strain Lrh11 (Tjmoutinho/Lactobacillus), a genome-scale metabolic model of Lacticaseibacillus rhamnosus: 4 reactions and 2 genes.
The model file names no subsystems; reactions are grouped by the subsystem or pathway that their identifiers have in BiGG, VMH, KEGG or MetaCyc, so a group may be only a fragment of its pathway.

- NADH + H+ + Dihydrobiopterin <-> NAD + Tetrahydrobiopterin in the cytosol. 5,6,7,8-tetrahydrobiopterin:NAD+ oxidoreductase (EC 1.5.1.34, 1.6.99.7), encoded by 47715_._148_._peg_._1072.
- NADPH + H+ + Dihydrobiopterin <-> NADP + Tetrahydrobiopterin in the cytosol. 5,6,7,8-tetrahydrobiopterin:NADP+ oxidoreductase (EC 1.5.1.34), encoded by 47715_._148_._peg_._1072.
- ATP + L-Glutamate + Dihydropteroate -> ADP + Phosphate + H+ + Dihydrofolate in the cytosol. 7,8-dihydropteroate:L-glutamate ligase (ADP-forming) (EC 6.3.2.12, 6.3.2.17), encoded by 47715_._148_._peg_._2592 and 47715_._148_._peg_._2592.
- ATP + L-Glutamate + Tetrahydrofolate -> ADP + Phosphate + H+ + THF-L-glutamate in the cytosol. Tetrahydrofolate:L-glutamate gamma-ligase (ADP-forming) (EC 6.3.2.17), encoded by 47715_._148_._peg_._2592 and 47715_._148_._peg_._2592.

Genes: 47715_._148_._peg_._1072, 47715_._148_._peg_._2592

Subsystem: Folate biosynthesis